ModelinRefCondition_lipidAds_c (bgoli/cbmpy-dev), a genome-scale metabolic model of an organism or community that the file does not name: subsystems with one or two reactions
The model file names no subsystems; reactions are grouped by the subsystem or pathway that their identifiers have in BiGG, VMH, KEGG or MetaCyc, so a group may be only a fragment of its pathway.

1. CTP synthase (NH3), EC 6.3.4.2
   ATP + Ammonium + UTP → ADP + 2 H+ + Phosphate + CTP  (cytosol)
Subsystem: Nucleotide Metabolism

1. Peptidoglycan subunit synthesis Synechocystis sp. PCC6803
   Undecaprenyl-diphospho-N-acetylmuramoyl-(N-acetylglucosamine)-L-ala-D-glu-meso-2,6-diaminopimeloyl-D-ala-D-ala → H+ + Peptidoglycan subunit of Synechocystis sp. PCC8603 + Undecaprenyl diphosphate  (cytosol)
2. Flypase
   Peptidoglycan subunit of Synechocystis sp. PCC8603 [cytosol] → Peptidoglycan subunit of Synechocystis sp. PCC8603 [periplasm]
Subsystem: Peptidoglycan biosynthesis

1. pyridoxine oxidase, EC 1.1.3.12, 1.4.3.5
   O2 + Pyridoxine ⇌ Hydrogen peroxide + Pyridoxal  (cytosol)
2. pyridoxine 5'-phosphate oxidase
   O2 + Pyridoxine 5'-phosphate ⇌ Hydrogen peroxide + Pyridoxal 5'-phosphate  (cytosol)
Subsystem: Vitamin B6 metabolism

1. succinate-semialdehyde dehydrogenase (NADP) reversible
   H2O + NADP+ + Succinic semialdehyde ⇌ 2 H+ + NADPH + Succinate  (cytosol)
2. HCO3 equilibration reaction, EC 4.2.1.1
   CO2 + H2O ⇌ H+ + Bicarbonate  (cytosol)
Subsystem: Butanoate metabolism

1. glycerate kinase, EC 2.7.1.31
   ATP + (R)-Glycerate → ADP + H+ + 3-Phospho-D-glycerate  (cytosol)
2. glyoxalate carboligase, EC 4.1.1.47
   H+ + 2 Glyoxylate → CO2 + 2-Hydroxy-3-oxopropanoate  (cytosol)
Subsystem: Glyoxylate Metabolism

1. Precorrin 5 <=> Precorrin 6X, EC 2.1.1.152
   H2O + S-Adenosyl-L-methionine + Precorrin 5 → H+ + Acetate + S-Adenosyl-L-homocysteine + Precorrin 6A  (cytosol)
2. precorrin-8X methylmutase, EC 5.4.99.61
   H+ + Precorrin 8 → Hydrogenobyrinate  (cytosol)
Subsystem: Cofactor biosynthesis: Vitamin B12

1. 6-pyruvoyltetrahydropterin synthase, EC 4.2.3.12
   2-Amino-4-hydroxy-6-(erythro-1,2,3-trihydroxypropyl)dihydropteridine triphosphate → Inorganic triphosphate + 6-Pyruvoyl-5,6,7,8-tetrahydropterin  (cytosol)
Subsystem: Tetrahydrobiopterin

1. catalase, EC 1.11.1.21, 1.11.1.6
   2 Hydrogen peroxide → O2 + 2 H2O  (cytosol)
Subsystem: ROS Detoxification

1. Heme oxygenase 1, EC 1.14.99.3
   5 H+ + 3 O2 + 3 NADPH + Protoheme → 3 H2O + 3 NADP+ + Biliverdin + Fe2+ + Carbon monoxide  (cytosol)
2. Nad(p)h biliverdin reductase, EC 1.3.1.24
   H+ + NADPH + Biliverdin → NADP+ + Bilirubin  (cytosol)
Subsystem: Heme Degradation

1. acetoacetyl CoA reductase, EC 1.1.1.36
   H+ + NADPH + Acetoacetyl-CoA → NADP+ + (R)-3-Hydroxybutyryl-CoA  (cytosol)
2. PHB synthetasa
   (R)-3-Hydroxybutyryl-CoA + Growing PHB granule → CoA + PHB granule  (cytosol)
Subsystem: PHB byosynthesis

1. polyphosphate kinase
   ATP + Diphosphate ⇌ ADP + Inorganic triphosphate  (cytosol)
Subsystem: Respiration

1. Ribulose-bisphosphate carboxylase, EC 1.13.11, 4.1.1.39
   O2 + D-Ribulose 1,5-bisphosphate → 2 H+ + 3-Phospho-D-glycerate + 2-Phosphoglycolate  (cytosol)
Subsystem: Carbon fixation

1. Pyruvate dehydrogenase (dihydrolipoamide dehydrogenase) reversible, EC 1.8.1, 1.8.1.4
   NAD+ + Dihydrolipoamide ⇌ H+ + NADH + Lipoamide  (cytosol)
Subsystem: TCA cycle

1. puta3, EC 1.2.1.88, 1.5.1.12
   NAD+ + H2O + L-Glutamate 5-semialdehyde → 2 H+ + NADH + L-Glutamate  (cytosol)
Subsystem: Amino Acid Metabolism

1. ferredoxin-sulfite reductase, EC 1.8.7.1
   8 H+ + 6 Reduced ferredoxin + Sulfite → 3 H2O + 6 Oxidized ferredoxin + Hydrogen sulfide  (cytosol)
Subsystem: Sulfur Cysteine and methionine metabolism

1. nucleoside-diphosphate kinase (ATP_dIDP), EC 2.7.4.6
   ATP + dIDP ⇌ ADP + dITP  (cytosol)
2. sulfate adenylyltransferase, EC 2.7.7.4
   ATP + H+ + Sulfate → Diphosphate + Adenosine 5'-phosphosulfate  (cytosol)
Subsystem: Nucleotides

1. Cyanophycinase
   2 H2O + Cyanophycin (multi-Larginyl-poli [L--aspartic acid]) polimer (n+2) → L-Aspartate + L-Arginine + Cyanophycin (multi-Larginyl-poli [L--aspartic acid]) polimer (n)  (cytosol)
2. Cyanophycin sinthetase
   2 ATP + L-Aspartate + L-Arginine + Cyanophycin (multi-Larginyl-poli [L--aspartic acid]) polimer (n) → 2 ADP + 2 H+ + 2 Phosphate + Cyanophycin (multi-Larginyl-poli [L--aspartic acid]) polimer (n+2)  (cytosol)
Subsystem: cyanophycin metabolism

1. glycerol-3-phosphate dehydrogenase (FAD), EC 1.1.5.3, 1.1.99.5
   FAD [cytosol] + Glycerol 3-phosphate [cytosol] → Dihydroxyacetone phosphate [cytosol] + FADH2 [extracellular space]
2. ribulose-bisphosphate carboxylase, EC 4.1.1.39
   CO2 + H2O + D-Ribulose 1,5-bisphosphate → 2 H+ + 2 3-Phospho-D-glycerate  (cytosol)
Subsystem: Central Metabolism

1. squalene mutase (cyclizing), EC 5.4.99.17
   Squalene → Diploptene  (cytosol)
2. squalene mutase (cyclizing), EC 4.2.1.129
   H2O + Squalene → Diplopterol  (cytosol)
Subsystem: Steroid biosynthesis

1. nucleoside-diphosphate kinase (ATP_IDP), EC 2.7.4.6
   ATP + IDP ⇌ ADP + ITP  (cytosol)
2. adenine phosphoribosyltransferase, EC 2.4.2.7
   Diphosphate + 5-Amino-1-(5-Phospho-D-ribosyl)imidazole-4-carboxamide ⇌ 5-Phospho-alpha-D-ribose 1-diphosphate + C04051  (cytosol)
Subsystem: Purine metabolism

1. Squalene synthase, EC 2.5.1.21
   H+ + NADPH + 2 Farnesyl diphosphate → NADP+ + 2 Diphosphate + Squalene  (cytosol)
Subsystem: Sterol Metabolism

1. beta-Aminopropion aldehyde_NAD+ oxidoreductase
   NAD+ + H2O + beta-Aminopropion aldehyde → 2 H+ + NADH + beta-Alanine  (cytosol)
Subsystem: beta-Alanine metabolism

1. pyridoxal oxidase, EC 1.4.3.5
   0.5 O2 + 2 H2O + Ammonium + Pyridoxal ⇌ 2 Hydrogen peroxide + Pyridoxamine  (cytosol)
Subsystem: Pyridoxine Metabolism

1. NMN synthetase, EC 2.4.2.12
   H+ + 5-Phospho-alpha-D-ribose 1-diphosphate + Nicotinamide → Diphosphate + NMN  (cytosol)
2. NAD synthase (glutamine-hydrolysing), EC 6.3.5.1
   ATP + H2O + L-Glutamine + Deamino-NAD+ → H+ + NAD+ + Diphosphate + L-Glutamate + AMP  (cytosol)
Subsystem: NAD Metabolism

1. pyruvate kinase(5), EC 2.7.1.40
   H+ + Phosphoenolpyruvate + IDP → Pyruvate + ITP  (cytosol)
2. dCTP deaminase, EC 3.5.4.13
   H+ + H2O + CTP → Ammonium + UTP  (cytosol)
Subsystem: Pyrimidine metabolism

1. Bidirectional [NiFe] Hydrogenase, EC 1.12.1.3, 1.12.1.5
   H+ + NADPH ⇌ NADP+ + H2  (cytosol)
Subsystem: Hydrogen production

1. pyruvate dehydrogenase (lipoamide), EC 1.2.4.1
   H+ + Pyruvate + Lipoamide → CO2 + S-Acetyldihydrolipoamide  (cytosol)
2. pyruvate dehydrogenase (dihydrolipoamide) reversible, EC 2.3.1.12, 2.3.1.168
   CoA + S-Acetyldihydrolipoamide ⇌ Acetyl-CoA + Dihydrolipoamide  (cytosol)
Subsystem: Gluconeogenesis

1. aspartate kinase, irreversible
   ATP + L-Aspartate → ADP + 4-Phospho-L-aspartate  (cytosol)
2. homoserine dehydrogenase (NADH)
   NAD+ + L-Homoserine ⇌ H+ + NADH + L-Aspartate 4-semialdehyde  (cytosol)
Subsystem: Glycine, serine, alanine, and threonine metabolism

1. decaprenyl synthase, EC 2.5.1.91
   Farnesyl diphosphate + 7 Isopentenyl diphosphate → 7 Diphosphate + all trans Decaprenyl diphosphate  (cytosol)
2. undecaprenyl-diphosphate synthase
   Isopentenyl diphosphate + all trans Decaprenyl diphosphate → Diphosphate + Undecaprenyl diphosphate  (cytosol)
Subsystem: Polyprenyl Metabolism

1. Phenylpyruvate_oxygen oxidoreductase (hydroxylating,decarboxylating), EC 1.13.11.27
   O2 + Phenylpyruvate → CO2 + 2-Hydroxyphenylacetate  (cytosol)
Subsystem: Phenylalanine metabolism

1. Bicarbonate transport via diffusion (extracellular to periplasm)
   Bicarbonate [extracellular space] ⇌ Bicarbonate [periplasm]
Subsystem: Transport, Outer Membrane

1. sucrose phosphate synthase, EC 2.4.1.14
   D-Fructose 6-phosphate + UDPglucose → H+ + UDP + Sucrose 6-phosphate  (cytosol)
2. sucrose-phosphate phosphatase, EC 3.1.3.24
   H2O + Sucrose 6-phosphate → Phosphate + Sucrose  (cytosol)
Subsystem: Glycogen and sucrose metabolism

1. 3,4-Dihydroxyphenylethyleneglycol_NAD+ oxidoreductase, EC 1.1.1.1
   H+ + 3,4-Dihydroxymandelaldehyde + NADH ⇌ 3,4-Dihydroxyphenylethyleneglycol + NAD+  (cytosol)
2. 4-Hydroxyphenylpyruvate_oxygen oxidoreductase, EC 1.13.11.27
   3-(4-Hydroxyphenyl)pyruvate + O2 → CO2 + Homogentisate  (cytosol)
Subsystem: Tyrosine metabolism

1. farnesyltranstransferase, EC 2.5.1.29
   Farnesyl diphosphate + Isopentenyl diphosphate → Diphosphate + Geranylgeranyl diphosphate  (cytosol)
Subsystem: Cholesterol metabolism

1. thiazole synthesis from xylulose
   Oxidized ferredoxin + L-Cysteine + L-Tyrosine + 1-deoxy-D-xylulose → H+ + CO2 + H2O + Pyruvate + Ammonium + Reduced ferredoxin + 4-Hydroxy-benzyl alcohol + 4-Methyl-5-(2-hydroxyethyl)-thiazole  (cytosol)
Subsystem: Thiamin Biosynthesis

1. 4-amino-5-hydroxymethyl-2-methylpyrimidine synthetase
   2 H+ + 5-amino-1-(5-phospho-D-ribosyl)imidazole → Phosphate + 4-Amino-5-hydroxymethyl-2-methylpyrimidine + Glycolaldehyde  (cytosol)
Subsystem: Thiamine metabolism

1. 4'-Phosphopantothenate:L-cysteine ligase, EC 6.3.2, 6.3.2.5
   ATP + L-Cysteine + D-4'-Phosphopantothenate → H+ + Diphosphate + AMP + N-((R)-4-Phosphopantothenoyl)-L-cysteine  (cytosol)
Subsystem: CoA Biosynthesis

1. co transport via diffusion (extracellular to periplasm)
   Carbon monoxide [extracellular space] ⇌ Carbon monoxide [periplasm]
Subsystem: Transport, extracellular

1. arginase, EC 3.5.3.1
   H2O + L-Arginine → Urea + Ornithine  (cytosol)
Subsystem: Urea cycle/amino group metabolism

1. phosphoribulokinase, EC 2.7.1.19
   ATP + D-Ribulose 5-phosphate → ADP + H+ + D-Ribulose 1,5-bisphosphate  (cytosol)
Subsystem: Calvin cycle/Pentose phosphate pathway

1. dihydroneopterin aldolase
   Dihydroneopterin → Glycolaldehyde + 2-Amino-4-hydroxy-6-hydroxymethyl-7,8-dihydropteridine  (cytosol)
2. Dihydropteroate synthase
   4-Aminobenzoate + 2-Amino-4-hydroxy-6-hydroxymethyl-7,8-dihydropteridine → H2O + Dihydropteroate  (cytosol)
Subsystem: Folate biosynthesis

1. Nucleoside-triphosphatase (ATP), EC 3.6.1.15, 3.6.1.3, 3.6.1.5
   ATP + H2O → ADP + Phosphate + H+  (cytosol)
Subsystem: Biomass and maintenance functions

1. UTP-glucose-1-phosphate uridylyltransferase
   H+ + UTP + D-Glucose 1-phosphate ⇌ Diphosphate + UDPglucose  (cytosol)
2. galactokinase
   ATP + D-Galactose → ADP + H+ + alpha-D-Galactose 1-phosphate  (cytosol)
Subsystem: Galactose metabolism

1. phosphoribosylaminoimidazole carboxylase, EC 4.1.1.21
   CO2 + 5-amino-1-(5-phospho-D-ribosyl)imidazole ⇌ H+ + 5-amino-1-(5-phospho-D-ribosyl)imidazole-4-carboxylate  (cytosol)
Subsystem: IMP Biosynthesis

1. Urea transport via ABC system (periplasm)
   ATP [cytosol] + H2O [cytosol] + Urea [periplasm] → ADP [cytosol] + H+ [cytosol] + Phosphate [cytosol] + Urea [cytosol]
Subsystem: Transport, ABC system

1. threonine-phosphate decarboxylase
   H+ + L-Threonine O-3-phosphate → CO2 + D-1-Aminopropan-2-ol O-phosphate  (cytosol)
Subsystem: Vitamin B12 metabolism

1. pantetheine-phosphate adenylyltransferase
   ATP + H+ + Pantetheine 4'-phosphate ⇌ Diphosphate + Dephospho-CoA  (cytosol)
Subsystem: COA SYNTHESIS

1. aldehyde dehydrogenase (indole-3-acetaldehyde, NAD), EC 1.2.1.3
   NAD+ + H2O + Indole-3-acetaldehyde → 2 H+ + NADH + Indole-3-acetate  (cytosol)
Subsystem: Tryptophan metabolism

1. UDP-N-acetylmuramoyl-L-alanyl-D-glutamyl-L-lysyl-D-alanyl-D-alanine synthetase (gamma-glutamate), EC 6.3.2.10
   ATP + D-Alanyl-D-alanine + Reduced ferredoxin + UDP-N-acetylmuramoyl-L-alanyl-gamma-D-glutamyl-L-lysine → ADP + Phosphate + Oxidized ferredoxin + UDP-N-acetylmuramoyl-L-alanyl-gamma-D-glutamyl-L-lysyl-D-alanyl-D-alanine  (cytosol)
Subsystem: Peptidoglycan Metabolism

1. glutathione peridoxase
   Hydrogen peroxide + 2 Reduced glutathione ⇌ 2 H2O + Oxidized glutathione  (cytosol)
2. glutathione hydralase (periplasmic), EC 3.4.19, 3.4.19.13
   H2O + Reduced glutathione → L-Glutamate + Cys-Gly  (cytosol)
Subsystem: Glutathione metabolism

1. phosphoglycerate dehydrogenase reversible, EC 1.1.1.95
   NAD+ + 3-Phospho-D-glycerate → H+ + NADH + 3-Phosphohydroxypyruvate  (cytosol)
2. glycine hydroxymethyltransferase, reversible, EC 2.1.2.1
   5,6,7,8-Tetrahydrofolate + L-Serine ⇌ H2O + Glycine + 5,10-Methylenetetrahydrofolate  (cytosol)
Subsystem: Glycine and Serine Metabolism

1. cobaltochelatase, EC 6.6.1.2
   ATP + H2O + Co2+ + Hydrogenobyrinate a,c diamide → ADP + 2 H+ + Phosphate + Cob(II)yrinate a,c diamide  (cytosol)
Subsystem: Cofactor and Prosthetic Group Biosynthesis, Porphyrin and Chlorophyll Metabolism

1. glutamate-1-semialdehyde aminotransferase
   L-Glutamate 1-semialdehyde → 5-Amino-4-oxopentanoate  (cytosol)
Subsystem: Heme synthesis

1. myo-Inositol-1-phosphate synthase, EC 5.5.1.4
   D-Glucose 6-phosphate → 1D-myo-Inositol 1-phosphate  (cytosol)
Subsystem: Inositol phosphate metabolism

1. geranylgeranyl diphosphate reductase, EC 1.3.1.83
   3 H+ + 3 NADPH + Geranylgeranyl diphosphate → 3 NADP+ + Phytyl diphosphate  (cytosol)
Subsystem: Terpenoid Biosynthesis

1. Anthranilate synthase 2, EC 4.1.3.27
   chorismate + Ammonium → H+ + Pyruvate + H2O + Anthranilate  (cytosol)
Subsystem: Phenylalanine, tyrosine and tryptophan biosynthesis

1. D-Glyceraldehyde dehydrogenase, EC 1.2.1.3
   NAD+ + H2O + D-Glyceraldehyde ⇌ 2 H+ + NADH + (R)-Glycerate  (cytosol)
Subsystem: Glycerolipid metabolism

1. demethylphylloquinone methyltransferase, EC 2.1.1.163
   S-Adenosyl-L-methionine + Demethylphylloquinone → H+ + S-Adenosyl-L-homocysteine + Phylloquinone  (cytosol)
Subsystem: Phylloquinone biosynthesis

1. L-serine ammonia-lyase, EC 4.3.1.15, 4.3.1.17, 4.3.1.19
   L-Serine → Pyruvate + Ammonium  (cytosol)
Subsystem: Glycine, serine and threonine metabolism

1. serine O-acetyltransferase, irreversible
   Acetyl-CoA + L-Serine → CoA + O-Acetyl-L-serine  (cytosol)
Subsystem: Methionine and cysteine metabolism

1. phosphoribosylglycinamide synthetase
   ATP + Glycine + 5-Phospho-beta-D-ribosylamine → ADP + H+ + Phosphate + N1-(5-Phospho-D-ribosyl)glycinamide  (cytosol)
2. phosphoribosylaminoimidazolesuccinocarboxamide synthase
   ATP + L-Aspartate + 5-amino-1-(5-phospho-D-ribosyl)imidazole-4-carboxylate ⇌ ADP + H+ + Phosphate + (S)-2-[5-Amino-1-(5-phospho-D-ribosyl)imidazole-4-carboxamido]succinate  (cytosol)
Subsystem: Purine synthesis

1. urease, EC 3.5.1.5
   2 H+ + H2O + Urea → CO2 + 2 Ammonium  (cytosol)
Subsystem: UREA CYCLE

1. oxalate decarboxylase, EC 4.1.1.2
   H+ + Oxalate → CO2 + Formate  (cytosol)
Subsystem: Photorespiration/Glyoxylate Degredation

1. O2 transport (diffusion), lumen
   O2 [thylakoid lumen] ⇌ O2 [cytosol]
2. H2O transport via diffusion (tilacoid)
   H2O [thylakoid lumen] ⇌ H2O [cytosol]
Subsystem: Transport: Thylakoid Membrane

1. UDP-N-acetyl-D-glucosamine 2-epimerase (Hydrolysis), EC 3.2.1.183, 5.1.3.14, 5.1.3.7
   H2O + UDP-N-acetyl-D-glucosamine ⇌ H+ + UDP + N-Acetyl-D-mannosamine  (cytosol)
Subsystem: Aminosugar metabolism

1. Acetolactate decarboxylase, EC 4.1.1.5
   (S)-2-Acetolactate + H+ ⇌ CO2 + R-Acetoin  (cytosol)
Subsystem: Carbohydrate Metabolism